One subsystem of SRR9220139.asm1 (Gibbons-Lab/2021_microbiome_course_data), a genome-scale metabolic model of an organism or community that the file does not name: 11 reactions and 9 genes.
The model file names no subsystems; reactions are grouped by the subsystem or pathway that their identifiers have in BiGG, VMH, KEGG or MetaCyc, so a group may be only a fragment of its pathway.

1. DGTP:pyruvate 2-O-phosphotransferase, cytosol, EC 2.7.1.40
   DGDP + H+ + Phosphoenolpyruvate => DGTP + Pyruvate  (cytosol)
   Genes: k141_118_163 or k141_233_20

2. Allantoin transport in via proton symport
   Allantoin [extracellular space] + H+ [extracellular space] => Allantoin [cytosol] + H+ [cytosol]
   Genes: k141_210_4

3. ANTDR
   ATP + Reduced FMN => DATP + FMN C17H19N4O9P + H2O  (cytosol)
   Genes: k141_192_13

4. Deoxyguanosine kinase, EC 2.7.1.113, 2.7.1.145, 2.7.1.74
   ATP + Deoxyguanosine => ADP + DGMP + H+  (cytosol)
   Genes: k141_95_45

5. GDPDPKE
   ATP + GTP + 6 H+ => AMP + PppGpp  (cytosol)
   Genes: k141_95_47

6. GDTPR
   H2O + PppGpp => 8 H+ + Phosphate + Guanosine 3',5'-bis(diphosphate)  (cytosol)
   Genes: k141_120_45

7. PPGPPDPE
   H2O + PppGpp => GTP + 7 H+ + Diphosphate  (cytosol)
   Genes: k141_95_47

8. Ribosylpyrimidine nucleosidase, EC 3.2.2.1, 3.2.2.8
   Guanosine + H2O => Guanine + D-Ribose  (cytosol)
   Genes: k141_246_15

9. Nucleoside diphosphate kinase  ATPIDP, EC 2.7.4.6
   ATP + IDP <=> ADP + ITP  (cytosol)
   Genes: k141_120_65

10. RNTR2_2
   Reduced FMN + GTP => DGTP + FMN C17H19N4O9P + H2O  (cytosol)
   Genes: k141_192_13

11. DATP:pyruvate O2-phosphotransferase Purine metabolism EC:2.7.1.40
   DADP + H+ + Phosphoenolpyruvate => DATP + Pyruvate  (cytosol)
   Genes: k141_233_20

Subsystem: Purine metabolism